# Cardiolipin Biosynthesis CL(i-15:0/18:2(9Z,11Z)/20:0/22:0) (SMP0242387, PW244139)

Organism: Homo sapiens
Category: Metabolite Pathway / Metabolic

## Reactions among these elements
1. Dihydroxyacetone phosphate + NADH => Glycerol 3-phosphate + NAD; catalyst: Glycerol-3-phosphate dehydrogenase [NAD(+)], cytoplasmic (GPD1)
2. Isopentadecanoyl-CoA + Glycerol 3-phosphate => Coenzyme A + LysoPA(i-15:0/0:0); catalyst: Glycerol-3-phosphate acyltransferase

## Proteins
Glycerol-3-phosphate dehydrogenase [NAD(+)], cytoplasmic (GPD1, P21695); 1-Acyl-sn-glycerol-3-phosphate acyltransferase epsilon (AGPAT5, Q9NUQ2); Phosphatidate cytidylyltransferase 2 (CDS2, O95674); CDP-diacylglycerol--glycerol-3-phosphate 3-phosphatidyltransferase, mitochondrial (PGS1, Q32NB8); Phosphatidylglycerophosphatase and protein-tyrosine phosphatase 1 (PTPMT1, Q8WUK0); Cardiolipin synthase (CRLS1, Q9UJA2); Glycerol-3-phosphate acyltransferase

## Genes in the diagram
GPAM

## Metabolites
(9Z,11Z)-Octadecadienoyl-CoA; CDP-DG(20:0/22:0); CDP-DG(i-15:0/18:2(9Z,11Z)); Coenzyme A; Cytidine monophosphate; Cytidine triphosphate; Dihydroxyacetone phosphate; Glycerol 3-phosphate; Hydrogen Ion; Isopentadecanoyl-CoA; LysoPA(i-15:0/0:0); NAD; NADH; PG(16:0/16:0); Phosphate; Pyrophosphate; Water

## Summary
Cardiolipin (CL) is an important component of the inner mitochondrial membrane where it constitutes about 20% of the total lipid composition. It is essential for the optimal function of numerous enzymes that are involved in mitochondrial energy metabolism (Wikipedia). Cardiolipin biosynthesis occurs mainly in the mitochondria, but there also exists an alternative synthesis route for CDP-diacylglycerol that takes place in the endoplasmic reticulum. This second route may supplement this pathway. All membrane-localized enzymes are coloured dark green in the image. First, dihydroxyacetone phosphate (or glycerone phosphate) from glycolysis is used by the cytosolic enzyme glycerol-3-phosphate dehydrogenase [NAD(+)] to synthesize sn-glycerol 3-phosphate. Second, the mitochondrial outer membrane enzyme glycerol-3-phosphate acyltransferase esterifies an acyl-group to the sn-1 position of sn-glycerol 3-phosphate to form 1-acyl-sn-glycerol 3-phosphate (lysophosphatidic acid or LPA). Third, the enzyme 1-acyl-sn-glycerol-3-phosphate acyltransferase converts LPA into phosphatidic acid (PA or 1,2-diacyl-sn-glycerol 3-phosphate) by esterifying an acyl-group to the sn-2 position of the glycerol backbone. PA is then transferred to the inner mitochondrial membrane to continue cardiolipin synthesis. Fourth, magnesium-dependent phosphatidate cytidylyltransferase catalyzes the conversion of PA into CDP-diacylglycerol. Fifth, CDP-diacylglycerol--glycerol-3-phosphate 3-phosphatidyltransferase synthesizes phosphatidylglycerophosphate (PGP). Sixth, phosphatidylglycerophosphatase and protein-tyrosine phosphatase dephosphorylates PGP to form phosphatidylglycerol (PG). Last, cardiolipin synthase catalyzes the synthesis of cardiolipin by transferring a phosphatidyl group from a second CDP-diacylglycerol to PG. It requires a divalent metal cation cofactor.

## References
PMID 16678169, PMID 21173190, PMID 22409430, PMID 18238778, PMID 24549054, PMID 7772607, PMID 14702039, PMID 17974005